A KEGG organism pathway
Organism: Staphylococcus aureus subsp. aureus JH9 (MRSA/VISA) (Prokaryotes > Bacteria > Bacilli > Staphylococcus)
The steps and any description are KEGG's general ones. This genome's genes are matched to them by orthology.

[Reactions]
- 4-Aminobutanoate <=> Succinate semialdehyde. 4-Aminobutanoate + 2-Oxoglutarate <=> Succinate semialdehyde + L-Glutamate (R01648, EC 2.6.1.19). Catalysed by 4-aminobutyrate aminotransferase: SaurJH9_2626.
- L-Glutamate <=> Ammonia + 2-Oxoglutarate. L-Glutamate + NAD+ + H2O <=> 2-Oxoglutarate + Ammonia + NADH + H+ (R00243, EC 1.4.1.2). Catalysed by glutamate dehydrogenase: SaurJH9_0958.
- L-Glutamate <=> Ammonia + 2-Oxoglutarate. L-Glutamate + NADP+ + H2O <=> 2-Oxoglutarate + Ammonia + NADPH + H+ (R00248, EC 1.4.1.13). Catalysed by glutamate synthase (NADPH) large chain: SaurJH9_0493; glutamate synthase (NADPH) small chain: SaurJH9_0494.
- L-Glutamine + 2-Oxoglutarate => L-Glutamate. 2 L-Glutamate + NADP+ <=> L-Glutamine + 2-Oxoglutarate + NADPH + H+ (R00114, EC 1.4.1.13). Catalysed by glutamate synthase (NADPH) large chain: SaurJH9_0493; glutamate synthase (NADPH) small chain: SaurJH9_0494.
- L-Glutamate => L-Glutamine. ATP + L-Glutamate + Ammonia <=> ADP + Orthophosphate + L-Glutamine (R00253, EC 6.3.1.2). Catalysed by glutamine synthetase: SaurJH9_1368.
- L-Glutamine => Ammonia + L-Glutamate. L-Glutamine + H2O <=> L-Glutamate + Ammonia (R00256, EC 3.5.1.2, 6.3.5.5). Catalysed by carbamoyl-phosphate synthase large subunit: SaurJH9_1262; carbamoyl-phosphate synthase small subunit: SaurJH9_1261; phosphoribosylformylglycinamidine synthase subunit PurQ / glutaminase: SaurJH9_1128.
- L-Glutamine => Carbamoyl phosphate. 2 ATP + L-Glutamine + HCO3- + H2O <=> 2 ADP + Orthophosphate + L-Glutamate + Carbamoyl phosphate (R00575, EC 6.3.5.5). Catalysed by carbamoyl-phosphate synthase large subunit: SaurJH9_1262; carbamoyl-phosphate synthase small subunit: SaurJH9_1261.
- 2-Oxoglutaramate => 2-Oxoglutarate. 2-Oxoglutaramate + H2O <=> 2-Oxoglutarate + Ammonia (R00269, EC 3.5.1.3). Catalysed by omega-amidase: SaurJH9_2071.
- L-Glutamine => D-Glucosamine 6-phosphate. L-Glutamine + D-Fructose 6-phosphate <=> L-Glutamate + D-Glucosamine 6-phosphate (R00768, EC 2.6.1.16). Catalysed by glutamine---fructose-6-phosphate transaminase (isomerizing): SaurJH9_2187.
- L-Glutamine => 5-Phosphoribosylamine. 5-Phosphoribosylamine + Diphosphate + L-Glutamate <=> L-Glutamine + 5-Phospho-alpha-D-ribose 1-diphosphate + H2O (R01072, EC 2.4.2.14). Catalysed by amidophosphoribosyltransferase: SaurJH9_1130.
- (S)-1-Pyrroline-5-carboxylate <=> L-Glutamate. (S)-1-Pyrroline-5-carboxylate + NAD+ + 2 H2O <=> L-Glutamate + NADH + H+ (R00707, EC 1.2.1.88). Catalysed by 1-pyrroline-5-carboxylate dehydrogenase: SaurJH9_2576.
- (S)-1-Pyrroline-5-carboxylate <=> L-Glutamate. (S)-1-Pyrroline-5-carboxylate + NADP+ + 2 H2O <=> L-Glutamate + NADPH + H+ (R00708, EC 1.2.1.88). Catalysed by 1-pyrroline-5-carboxylate dehydrogenase: SaurJH9_2576.
- Pyruvate => L-Alanine. L-Alanine + NAD+ + H2O <=> Pyruvate + Ammonia + NADH + H+ (R00396, EC 1.4.1.1). Catalysed by alanine dehydrogenase: SaurJH9_1499, SaurJH9_1765.
- 2-Oxosuccinamate => Oxaloacetate. 2-Oxosuccinamate + H2O <=> Oxaloacetate + Ammonia (R00348, EC 3.5.1.3). Catalysed by omega-amidase: SaurJH9_2071.
- L-Asparagine => L-Aspartate. L-Asparagine + H2O <=> L-Aspartate + Ammonia (R00485, EC 3.5.1.1). Catalysed by L-asparaginase: SaurJH9_1535.
- L-Aspartate => N6-(1,2-Dicarboxyethyl)-AMP. GTP + IMP + L-Aspartate <=> GDP + Orthophosphate + N6-(1,2-Dicarboxyethyl)-AMP (R01135, EC 6.3.4.4). Catalysed by adenylosuccinate synthase: SaurJH9_0017.
- N6-(1,2-Dicarboxyethyl)-AMP => Fumarate. N6-(1,2-Dicarboxyethyl)-AMP <=> Fumarate + AMP (R01083, EC 4.3.2.2). Catalysed by adenylosuccinate lyase: SaurJH9_1963.
- L-Aspartate => N-Carbamoyl-L-aspartate. Carbamoyl phosphate + L-Aspartate <=> Orthophosphate + N-Carbamoyl-L-aspartate (R01397, EC 2.1.3.2). Catalysed by aspartate carbamoyltransferase catalytic subunit: SaurJH9_1259.
- L-Aspartate => N-(L-Arginino)succinate. ATP + L-Citrulline + L-Aspartate <=> AMP + Diphosphate + N-(L-Arginino)succinate (R01954, EC 6.3.4.5). Catalysed by argininosuccinate synthase: SaurJH9_0961.
- N-(L-Arginino)succinate => Fumarate. N-(L-Arginino)succinate <=> Fumarate + L-Arginine (R01086, EC 4.3.2.1). Catalysed by argininosuccinate lyase: SaurJH9_0960.

This pathway is Alanine, aspartate and glutamate metabolism - Staphylococcus aureus subsp. aureus JH9 (MRSA/VISA).
KEGG pathway saj00250
Class: Metabolism > Amino acid metabolism
